Chorismate Biosynthesis in an organism or community that the file does not name
Subsystem of pcyn (Chenmengpin/computational-biology), a genome-scale metabolic model of an organism or community that the file does not name. It holds 6 reactions and 1 gene.

reaction | equation | compartment | EC | gene rule | PMID
3-deoxy-D-arabino-heptulosonate7-phosphatesynthetase | D-Erythrose4-phosphate + H2O + Phosphoenolpyruvate -> 2-Dehydro-3-deoxy-D-arabino-heptonate7-phosphate + Phosphate | cytosol | 2.5.1.54 | - | -
3-dehydroquinatesynthase | 2-Dehydro-3-deoxy-D-arabino-heptonate7-phosphate -> 3-Dehydroquinate + Phosphate | cytosol | 4.2.3.4 | - | -
3-dehydroquinatedehydratase | 3-Dehydroquinate <-> 3-Dehydroshikimate + H2O | cytosol | - | - | -
shikimatedehydrogenase | 3-Dehydroshikimate + H+ + Nicotinamideadeninedinucleotidephosphate-reduced <-> Nicotinamideadeninedinucleotidephosphate + Shikimate | cytosol | 1.1.1.25, 1.1.1.282 | - | -
shikimatekinase | ATP + Shikimate -> ADP + H+ + Shikimate5-phosphate | cytosol | 2.7.1.71 | PCYB_042390 | -
3-phosphoshikimate1-carboxyvinyltransferase | Phosphoenolpyruvate + Shikimate5-phosphate <-> 5-O-(1-Carboxyvinyl)-3-phosphoshikimate + Phosphate | cytosol | 2.5.1.19 | PCYB_042390 | -